Streptomycin biosynthesis in Mesorhizobium sp. (strain BNC1)
Subsystem of Path2Models BMID000000140288, a genome-scale metabolic model of Mesorhizobium sp. (strain BNC1). It holds 8 reactions and 17 genes.
The model assigns no subsystems; reactions are grouped by the KEGG pathway of their KEGG reaction, so a group may be only a fragment of its pathway. Arrows are two-way because the pipeline did not curate directions.

1. ATP:D-glucose 6-phosphotransferase (MNXR2720_i), EC 2.7.1.1, 2.7.1.2
   H(+) + beta-D-glucose 6-phosphate(2-) + ADP <-> ATP + D-glucopyranose  (intracellular)
   Genes: Meso_3594

2. 1D-myo-inositol-3-phosphate lyase (isomerizing) (MNXR60386_i), EC 5.5.1.4
   beta-D-glucose 6-phosphate(2-) <-> 1D-myo-inositol 3-phosphate(2-)  (intracellular)
   Genes: Meso_2694 or MetaCyc_GI09_2739_MONOMER

3. 1D-myo-Inositol 3-phosphate phosphohydrolase (MNXR3546_i), EC 3.1.3.25
   H2O + 1D-myo-inositol 3-phosphate(2-) <-> myo-inositol + phosphate  (intracellular)
   Genes: Meso_0435 or Meso_3185 or MetaCyc_GI09_441_MONOMER or MetaCyc_GI09_3242_MONOMER

4. dTDP-6-deoxy-L-talose:NADP+ 4-oxidoreductase (MNXR19172_i), EC 1.1.1.133, 1.1.1.134
   H(+) + dTDP-4-dehydro-6-deoxy-L-mannose(2-) + NADPH <-> NADP(+) + dTDP-6-deoxy-beta-L-mannose  (intracellular)
   Genes: Meso_2763 or MetaCyc_GI09_2811_MONOMER

5. dTDP-4-dehydro-6-deoxy-D-glucose 3,5-epimerase (MNXR20325_i), EC 5.1.3.13
   dTDP-4-dehydro-6-deoxy-L-mannose(2-) <-> dTDP-4-dehydro-6-deoxy-alpha-D-glucose  (intracellular)
   Genes: Meso_2761 or MetaCyc_GI09_2809_MONOMER

6. dTDPglucose 4,6-hydro-lyase (MNXR5009_i), EC 4.2.1.46
   H2O + dTDP-4-dehydro-6-deoxy-alpha-D-glucose <-> dTDP-alpha-D-glucose  (intracellular)
   Genes: Meso_2762 or Meso_2774 or MetaCyc_GI09_2810_MONOMER

7. dTTP:alpha-D-glucose-1-phosphate thymidylyltransferase (MNXR31449_i), EC 2.7.7.24, 2.7.7.33
   H(+) + diphosphate(3-) + dTDP-alpha-D-glucose <-> H(+) + dTTP(3-) + alpha-D-glucose 1-phosphate(2-)  (intracellular)
   Genes: Meso_2760 or MetaCyc_GI09_2808_MONOMER

8. alpha-D-Glucose 1-phosphate 1,6-phosphomutase (MNXR53829_i), EC 5.4.2.2, 5.4.2.5
   beta-D-glucose 6-phosphate(2-) <-> alpha-D-glucose 1-phosphate(2-)  (intracellular)
   Genes: Meso_0831

Genes: Meso_3594, Meso_0435, Meso_3185, MetaCyc_GI09_441_MONOMER, MetaCyc_GI09_3242_MONOMER, Meso_2694, MetaCyc_GI09_2739_MONOMER, Meso_2763, MetaCyc_GI09_2811_MONOMER, Meso_2761, MetaCyc_GI09_2809_MONOMER, Meso_2762, Meso_2774, MetaCyc_GI09_2810_MONOMER, Meso_2760, MetaCyc_GI09_2808_MONOMER, Meso_0831